One subsystem of EMBL GEMs Desulfovibrio piger, a genome-scale metabolic model of Desulfovibrio piger: 12 reactions and 10 genes.
The model file names no subsystems; reactions are grouped by the subsystem or pathway that their identifiers have in BiGG, VMH, KEGG or MetaCyc, so a group may be only a fragment of its pathway.

reaction | equation | compartment | EC | gene rule | PMID
Murein D,D-endopeptidase (murein4px4px4p) (periplasm) | H2O + Three disacharide linked murein units (tetrapeptide crosslinked tetrapeptide (A2pm->D-ala) & tetrapeptide corsslinked tetrapeptide (A2pm->D-ala)) (middle of chain) => Three disacharide linked murein units (tetrapeptide crosslinked tetrapeptide (A2pm->D-ala), one uncrosslinked tetrapaptide) (middle of chain) | periplasm | - | - | -
Murein lytic transglycosylase (murein4px4p4p) (periplasm) | Three disacharide linked murein units (tetrapeptide crosslinked tetrapeptide (A2pm->D-ala), one uncrosslinked tetrapaptide) (middle of chain) => N-Acetyl-D-glucosamine(anhydrous)N-Acetylmuramyl-tetrapeptide + Two disacharide linked murein units, tetrapeptide corsslinked tetrapeptide (A2pm->D-ala) (middle of chain) | periplasm | - | WP_072334883.1 or WP_072335012.1 or WP_083575215.1 or WP_083575417.1 | -
N-Acetyl-D-glucosamine(anhydrous)N-Acetylmuramyl-tetrapeptide amidase (periplasm) | N-Acetyl-D-glucosamine(anhydrous)N-Acetylmuramyl-tetrapeptide + H2O => L-alanine-D-glutamate-meso-2,6-diaminoheptanedioate-D-alanine + N-Acetyl-D-glucosamine(anhydrous)N-Acetylmuramic acid | periplasm | - | WP_072337274.1 | -
Tetrapeptide L,D-carboxypeptidase (periplasm) | L-alanine-D-glutamate-meso-2,6-diaminoheptanedioate-D-alanine + H2O => L-alanine-D-glutamate-meso-2,6-diaminoheptanedioate + D-Alanine | periplasm | - | - | -
N-Acetyl-D-glucosamine(anhydrous)N-Acetylmuramyl-tetrapeptide L,D-carboxypeptidase (periplasmic) | N-Acetyl-D-glucosamine(anhydrous)N-Acetylmuramyl-tetrapeptide + H2O => D-Alanine + N-Acetyl-D-glucosamine(anhydrous)N-Acetylmuramyl-tripeptide | periplasm | - | - | -
N-Acetyl-D-glucosamine(anhydrous)N-Acetylmuramyl-tripeptide amidase (periplasm) | N-Acetyl-D-glucosamine(anhydrous)N-Acetylmuramyl-tripeptide + H2O => L-alanine-D-glutamate-meso-2,6-diaminoheptanedioate + N-Acetyl-D-glucosamine(anhydrous)N-Acetylmuramic acid | periplasm | - | WP_072337274.1 | -
Murein D,D-endopeptidase (murein4px4p) (periplasm) | H2O + Two disacharide linked murein units, tetrapeptide corsslinked tetrapeptide (A2pm->D-ala) (middle of chain) => Two linked disacharide tetrapeptide murein units (uncrosslinked, middle of chain) | periplasm | - | - | -
Murein lytic transglycosylase (murein4p4p) (periplasm) | Two linked disacharide tetrapeptide murein units (uncrosslinked, middle of chain) => 2 N-Acetyl-D-glucosamine(anhydrous)N-Acetylmuramyl-tetrapeptide | periplasm | - | WP_072334883.1 or WP_072335012.1 or WP_083575215.1 or WP_083575417.1 | -
Murein L,D-endopeptidase (murein3px3p) (periplasm) | H2O + Two disacharide linked murein units, tripeptide crosslinked tripeptide (A2pm->A2pm) (middle of chain) => Two linked disacharide tripeptide murein units (uncrosslinked, middle of chain) | periplasm | - | WP_072331697.1 or WP_072332710.1 or WP_072332872.1 or WP_072333142.1 or WP_083575341.1 | -
Murein lytic transglycosylase (murein3p3p) (periplasm) | Two linked disacharide tripeptide murein units (uncrosslinked, middle of chain) => 2 N-Acetyl-D-glucosamine(anhydrous)N-Acetylmuramyl-tripeptide | periplasm | - | WP_072334883.1 or WP_072335012.1 or WP_083575215.1 or WP_083575417.1 | -
Murein L,D-endopeptidase (murein5px3p) (periplasm) | H2O + Two disacharide linked murein units, pentapeptide corsslinked tripeptide (A2pm->A2pm) (middle of chain) => Two linked disacharide pentapeptide and tripeptide murein units (uncrosslinked, middle of chain) | periplasm | - | WP_072331697.1 or WP_072332710.1 or WP_072332872.1 or WP_072333142.1 or WP_083575341.1 | -
Murein lytic transglycosylase (murein4p3p) (periplasm) | Two linked disacharide tetrapeptide and tripeptide murein units (uncrosslinked, middle of chain) => N-Acetyl-D-glucosamine(anhydrous)N-Acetylmuramyl-tripeptide + N-Acetyl-D-glucosamine(anhydrous)N-Acetylmuramyl-tetrapeptide | periplasm | - | WP_072334883.1 or WP_072335012.1 or WP_083575215.1 or WP_083575417.1 | -

Subsystem: Murein Recycling